Alanine, aspartate and glutamate metabolism in Roseburia faecis (metagenomic species pangenome msp_0015)
Subsystem of Gut microbiome atlas model msp_0015, a genome-scale metabolic model of Roseburia faecis (metagenomic species pangenome msp_0015). It holds 17 reactions.
The model file names no subsystems; reactions are grouped by the subsystem or pathway that their identifiers have in BiGG, VMH, KEGG or MetaCyc, so a group may be only a fragment of its pathway.

1. 2-Oxoglutaramate amidohydrolase (rxn00200), EC 3.5.1.3
   H2O + 2-Oxoglutaramate → NH3 + 2-Oxoglutarate  (cytosol)

2. L-Glutamate:NADP+ oxidoreductase (transaminating) (rxn00085), EC 1.4.1.13
   NADPH + 2-Oxoglutarate + L-Glutamine + H+ → NADP + 2 L-Glutamate  (cytosol)

3. L-Glutamate:ammonia ligase (ADP-forming) (rxn00187), EC 6.3.1.2
   ATP + NH3 + L-Glutamate → ADP + Phosphate + L-Glutamine + H+  (cytosol)

4. L-Glutamine amidohydrolase (rxn00189), EC 3.5.1.2, 3.5.1.38, 6.3.5.5
   H2O + L-Glutamine → NH3 + L-Glutamate  (cytosol)

5. L-Aspartate:2-oxoglutarate aminotransferase (rxn00260), EC 2.6.1.1
   2-Oxoglutarate + L-Aspartate ⇌ L-Glutamate + Oxaloacetate  (cytosol)

6. 4-Aminobutanoate:2-oxoglutarate aminotransferase (rxn01204), EC 2.6.1.19
   2-Oxoglutarate + GABA ⇌ L-Glutamate + 4-Oxobutanoate  (cytosol)

7. L-aspartate:L-glutamine amido-ligase (AMP-forming) (rxn00416), EC 6.3.5.4
   H2O + ATP + L-Aspartate + L-Glutamine → PPi + AMP + L-Glutamate + L-Asparagine  (cytosol)

8. L-Asparagine amidohydrolase (rxn00342), EC 3.5.1.1, 3.5.1.38
   H2O + L-Asparagine → NH3 + L-Aspartate  (cytosol)

9. L-Aspartic acid:oxygen oxidoreductase (deaminating) (rxn00262), EC 1.4.3.2, 1.4.3.16
   H2O + O2 + L-Aspartate → NH3 + H2O2 + Oxaloacetate  (cytosol)

10. L-Aspartate:ammonia ligase (AMP-forming) (rxn00340), EC 6.3.1.1
   ATP + NH3 + L-Aspartate → PPi + AMP + L-Asparagine  (cytosol)

11. L-Aspartate ammonia-lyase (rxn00347), EC 3.5.1.38, 4.3.1.1
   L-Aspartate → NH3 + Fumarate  (cytosol)

12. L-Aspartate racemase (rxn00348), EC 5.1.1.13
   L-Aspartate ⇌ D-Aspartate  (cytosol)

13. L-Citrulline:L-aspartate ligase (AMP-forming) (rxn01434), EC 6.3.4.5
   ATP + L-Aspartate + Citrulline ⇌ PPi + AMP + L-Argininosuccinate  (cytosol)

14. N-(L-Argininosuccinate) arginie-lyase (rxn00802), EC 4.3.2.1
   L-Argininosuccinate → L-Arginine + Fumarate  (cytosol)

15. L-Glutamine:D-fructose-6-phosphate aminotransferase (hexose (rxn00555), EC 2.6.1.16
   L-Glutamine + D-fructose-6-phosphate → L-Glutamate + D-Glucosamine phosphate  (cytosol)

16. L-Glutamate:NADP+ oxidoreductase (deaminating) (rxn00184), EC 1.4.1.3, 1.4.1.4
   NADPH + NH3 + 2-Oxoglutarate + H+ → H2O + NADP + L-Glutamate  (cytosol)

17. 2-Oxosuccinamate amidohydrolase (rxn00254), EC 3.5.1.3
   H2O + 2-Oxosuccinamate → NH3 + Oxaloacetate  (cytosol)